One subsystem of GCA_010120595.1 (dienerlab/2026_strain_course), a genome-scale metabolic model of an organism or community that the file does not name: 16 reactions and 4 genes.

- H2O + NAD + L-Glutamate ⇌ H+ + NADH + NH3 + 2-Oxoglutarate in the cytosol. L-Glutamate:NAD+ oxidoreductase (deaminating) (EC 1.4.1.3), encoded by CP038020_1_884.
- H2O + Acetyl-CoA + Oxaloacetate → H+ + CoA + Citrate in the cytosol. acetyl-CoA:oxaloacetate C-acetyltransferase (thioester-hydrolysing) (EC 2.3.3.3, 2.3.3.16, 2.3.3.1), encoded by CP038020_1_1811.
- Citrate ⇌ Isocitrate in the cytosol. citrate hydroxymutase (EC 4.2.1.3), encoded by CP038020_1_1812.
- NADP + Isocitrate → CO2 + NADPH + 2-Oxoglutarate in the cytosol. Isocitrate:NADP+ oxidoreductase (decarboxylating) (EC 1.1.1.42), encoded by CP038020_1_1810.
- NADP + Isocitrate ⇌ H+ + NADPH + Oxalosuccinate in the cytosol. Isocitrate:NADP+ oxidoreductase (decarboxylating) (EC 1.1.1.42), encoded by CP038020_1_1810.
- H+ + Oxalosuccinate → CO2 + 2-Oxoglutarate in the cytosol. oxalosuccinate carboxy-lyase (2-oxoglutarate-forming) (EC 1.1.1.42), encoded by CP038020_1_1810.
- NADP + D-threo-Isocitric acid ⇌ H+ + NADPH + Oxalosuccinate in the cytosol. Isocitrate:NADP+ oxidoreductase (EC 1.1.1.42), encoded by CP038020_1_1810.
- NADP + D-erythro-Isocitric acid ⇌ H+ + NADPH + Oxalosuccinate in the cytosol. Isocitrate:NADP+ oxidoreductase (EC 1.1.1.42), encoded by CP038020_1_1810.
- Isocitrate ⇌ H2O + cis-Aconitate in the cytosol. isocitrate hydro-lyase (cis-aconitate-forming) (EC 4.2.1.3), encoded by CP038020_1_1812.
- Citrate ⇌ H2O + cis-Aconitate in the cytosol. citrate hydro-lyase (cis-aconitate-forming) (EC 4.2.1.3), encoded by CP038020_1_1812.
- D-threo-Isocitric acid ⇌ H2O + cis-Aconitate in the cytosol. isocitrate hydro-lyase (cis-aconitate-forming) (EC 4.2.1.3), encoded by CP038020_1_1812.
- D-erythro-Isocitric acid ⇌ H2O + cis-Aconitate in the cytosol. isocitrate hydro-lyase (cis-aconitate-forming) (EC 4.2.1.3), encoded by CP038020_1_1812.
- Citrate ⇌ D-threo-Isocitric acid in the cytosol. citrate hydroxymutase (EC 4.2.1.3), encoded by CP038020_1_1812.
- NADP + D-threo-Isocitric acid → CO2 + NADPH + 2-Oxoglutarate in the cytosol. Isocitrate:NADP+ oxidoreductase (decarboxylating) (EC 1.1.1.42), encoded by CP038020_1_1810.
- Citrate ⇌ D-erythro-Isocitric acid in the cytosol. citrate hydroxymutase (EC 4.2.1.3), encoded by CP038020_1_1812.
- NADP + D-erythro-Isocitric acid → CO2 + NADPH + 2-Oxoglutarate in the cytosol. Isocitrate:NADP+ oxidoreductase (decarboxylating) (EC 1.1.1.42), encoded by CP038020_1_1810.

Genes: CP038020_1_884, CP038020_1_1810, CP038020_1_1811, CP038020_1_1812

Subsystem: methylaspartate cycle